SRR22360832_bin.9 (ParkinsonLab/Chicken_microbiome): peptidoglycan recycling I
Organism: an organism or community that the file does not name
4 reactions and 3 genes.
The model file names no subsystems; reactions are grouped by the subsystem or pathway that their identifiers have in BiGG, VMH, KEGG or MetaCyc, so a group may be only a fragment of its pathway.

reaction | equation | compartment | EC | gene rule | PMID
Phosphoenolpyruvate:UDP-N-acetyl-D-glucosamine 1-carboxyvinyl-transferase | Phosphoenolpyruvate + UDP-N-acetylglucosamine -> Phosphate + UDP-N-acetylglucosamine enolpyruvate | cytosol | 2.5.1.7 | k141_225041_1012_2262 | -
UDP-N-acetylmuramate:NADP+ oxidoreductase | H+ + UDP-N-acetylglucosamine enolpyruvate + NADH -> NAD + UDP-MurNAc | cytosol | 1.3.1.98, 1.1.1.158 | k141_4579_15847_14987 | -
UDP-N-acetylmuramate:NADP+ oxidoreductase | H+ + UDP-N-acetylglucosamine enolpyruvate + NADPH -> NADP + UDP-MurNAc | cytosol | 1.3.1.98, 1.1.1.158 | k141_4579_15847_14987 | -
D-Glucosamine 1-phosphate 1,6-phosphomutase | D-Glucosamine1-phosphate <-> D-Glucosamine phosphate | cytosol | 5.4.2.10 | k141_102757_6817_5486 | -

Genes: k141_225041_1012_2262, k141_102757_6817_5486, k141_4579_15847_14987